# Ubiquinone and other terpenoid-quinone biosynthesis - Pseudonocardia sp. EC080625-04
KEGG pathway psee00130
Organism: Pseudonocardia sp. EC080625-04 (Prokaryotes > Bacteria > Actinomycetota > Pseudonocardia)
The steps and any description are KEGG's general ones. This genome's genes are matched to them by orthology.
Class: Metabolism > Metabolism of cofactors and vitamins

[Menaquinone biosynthesis, chorismate (+ polyprenyl-PP) => menaquinol (module M00116, partly present)]
Step 1: Chorismate <=> Isochorismate (R01717, EC 5.4.4.2). Catalysed by isochorismate synthase: FRP1_00455; menaquinone-specific isochorismate synthase: FRP1_01235.
Step 2: Isochorismate => 2-Succinyl-5-enolpyruvyl-6-hydroxy-3-cyclohexene-1-carboxylate. Isochorismate + 2-Oxoglutarate <=> 2-Succinyl-5-enolpyruvyl-6-hydroxy-3-cyclohexene-1-carboxylate + CO2 (R08165, EC 2.2.1.9). Catalysed by 2-succinyl-5-enolpyruvyl-6-hydroxy-3-cyclohexene-1-carboxylate synthase: FRP1_01230.
Step 3: 2-Succinyl-5-enolpyruvyl-6-hydroxy-3-cyclohexene-1-carboxylate => (1R,6R)-6-Hydroxy-2-succinylcyclohexa-2,4-diene-1-carboxylate. Reaction R08166. No gene is listed for this step.
Step 4: (1R,6R)-6-Hydroxy-2-succinylcyclohexa-2,4-diene-1-carboxylate => 2-Succinylbenzoate. 2-Succinylbenzoate + H2O <=> (1R,6R)-6-Hydroxy-2-succinylcyclohexa-2,4-diene-1-carboxylate (R04031, EC 4.2.1.113). Catalysed by o-succinylbenzoate synthase: FRP1_19405.
Step 5: 2-Succinylbenzoate => 2-Succinylbenzoyl-CoA. ATP + 2-Succinylbenzoate + CoA <=> AMP + Diphosphate + 2-Succinylbenzoyl-CoA (R04030, EC 6.2.1.26). Catalysed by o-succinylbenzoate---CoA ligase: FRP1_01165.
Step 6: 2-Succinylbenzoyl-CoA <=> 1,4-Dihydroxy-2-naphthoyl-CoA. 2-Succinylbenzoyl-CoA <=> 1,4-Dihydroxy-2-naphthoyl-CoA + H2O (R07263, EC 4.1.3.36). Catalysed by naphthoate synthase: FRP1_01175.
Step 7: 1,4-Dihydroxy-2-naphthoyl-CoA => 1,4-Dihydroxy-2-naphthoate. Reaction R07262. No gene is listed for this step.
Step 8: 1,4-Dihydroxy-2-naphthoate + all-trans-Polyprenyl diphosphate => Demethylmenaquinol. all-trans-Polyprenyl diphosphate + 1,4-Dihydroxy-2-naphthoate <=> Demethylmenaquinol + Diphosphate + CO2 (R10757, EC 2.5.1.74). Catalysed by 1,4-dihydroxy-2-naphthoate polyprenyltransferase: FRP1_01155.
Step 9: Demethylmenaquinol => Menaquinol. Demethylmenaquinol + S-Adenosyl-L-methionine <=> Menaquinol + S-Adenosyl-L-homocysteine (R09736, EC 2.1.1.163). Catalysed by demethylmenaquinone methyltransferase / 2-methoxy-6-polyprenyl-1,4-benzoquinol methylase: FRP1_01260.

[Further reactions]
2-Methoxy-6-all-trans-polyprenyl-1,4-benzoquinol => 5-Methoxy-2-methyl-3-(all-trans-polyprenyl)benzene-1,4-diol. S-Adenosyl-L-methionine + 2-Methoxy-6-all-trans-polyprenyl-1,4-benzoquinol <=> S-Adenosyl-L-homocysteine + 5-Methoxy-2-methyl-3-(all-trans-polyprenyl)benzene-1,4-diol (R09737, EC 2.1.1.201). Catalysed by demethylmenaquinone methyltransferase / 2-methoxy-6-polyprenyl-1,4-benzoquinol methylase: FRP1_01260.
Phylloquinone => Phylloquinol. Phylloquinone + NADH + H+ <=> Phylloquinol + NAD+ (R03816, EC 1.6.5.2). Catalysed by NAD(P)H dehydrogenase (quinone): FRP1_23270, FRP1_12400.
Menaquinone => Menaquinol. Menaquinone + H+ + NADH <=> Menaquinol + NAD+ (R02964, EC 1.6.5.2). Catalysed by NAD(P)H dehydrogenase (quinone): FRP1_23270, FRP1_12400.
3-(4-Hydroxyphenyl)pyruvate => Homogentisate. 3-(4-Hydroxyphenyl)pyruvate + Oxygen <=> Homogentisate + CO2 (R02521, EC 1.13.11.27). Catalysed by 4-hydroxyphenylpyruvate dioxygenase: FRP1_28420.
2-Polyprenyl-6-methoxy-1,4-benzoquinone + S-Adenosyl-L-methionine <=> 2-Polyprenyl-3-methyl-6-methoxy-1,4-benzoquinone + S-Adenosyl-L-homocysteine (R08774). Catalysed by demethylmenaquinone methyltransferase / 2-methoxy-6-polyprenyl-1,4-benzoquinol methylase: FRP1_01260.
